Organism: Rattus norvegicus
Category: Metabolic

Steps:
1. NADH + Dihydroxyacetone phosphate + Hydrogen Ion => NAD + Glycerol 3-phosphate; catalysed by Glycerol-3-phosphate dehydrogenase [NAD(+)], cytoplasmic (Gpd1l)
2. Heneicosanoyl-CoA + Glycerol 3-phosphate => Coenzyme A + LPA(21:0/0:0); catalysed by Glycerol-3-phosphate acyltransferase 2, mitochondrial (Gpat2)
3. Transport: LPA(21:0/0:0) [Mitochondrial Outer Membrane] => LPA(21:0/0:0) [Endoplasmic Reticulum Membrane]
4. LPA(21:0/0:0) + Anteisopentacosanoyl-CoA => Coenzyme A + PA(21:0/a-25:0); catalysed by 1-acylglycerol-3-phosphate O-acyltransferase 1
5. Water + PA(21:0/a-25:0) => DG(21:0/a-25:0/0:0) + Phosphate; catalysed by Lipin 2
6. Isohexadecanoyl-CoA + DG(21:0/a-25:0/0:0) => Coenzyme A + TG(21:0/a-25:0/i-16:0); catalysed by Diacylglycerol O-acyltransferase (Dgat1)

Linked pathways:
Glycolysis via Dihydroxyacetone phosphate

Proteins:
Glycerol-3-phosphate dehydrogenase [NAD(+)] (Gpd1l, D3ZAP9); Glycerol-3-phosphate acyltransferase 2, mitochondrial (Gpat2, D3ZI76); 1-acylglycerol-3-phosphate O-acyltransferase 1; Lipin 2; Diacylglycerol O-acyltransferase 1 (Dgat1, Q9ERM3)

Metabolites:
Anteisopentacosanoyl-CoA; Coenzyme A; DG(21:0/a-25:0/0:0); Dihydroxyacetone phosphate; Glycerol 3-phosphate; Heneicosanoyl-CoA; Hydrogen Ion; Isohexadecanoyl-CoA; LPA(21:0/0:0); NAD; NADH; PA(21:0/a-25:0); Phosphate; TG(21:0/a-25:0/i-16:0); Water

Description:
A triglyceride (TG, triacylglycerol, TAG, or triacylglyceride) is an ester derived from glycerol and three fatty acids. Triglycerides are the main constituents of body fat in humans and other animals, as well as vegetable fat. They are also present in the blood to enable the bidirectional transference of adipose fat and blood glucose from the liver, and are a major component of human skin oils (Wikipedia). De novo biosynthesis of triglycerides is also known as the phosphatidic acid pathway, and it is mainly associated with the liver and adipose tissue. All membrane-localized enzymes are coloured dark green in the image. First, dihydroxyacetone phosphate (or glycerone phosphate) from glycolysis is used by the cytosolic enzyme glycerol-3-phosphate dehydrogenase [NAD(+)] to synthesize sn-glycerol 3-phosphate. Second, the mitochondrial outer membrane enzyme glycerol-3-phosphate acyltransferase esterifies an acyl-group to the sn-1 position of sn-glycerol 3-phosphate to form 1-acyl-sn-glycerol 3-phosphate (lysophosphatidic acid or LPA). The next three steps are localized to the endoplasmic reticulum membrane. The enzyme 1-acyl-sn-glycerol-3-phosphate acyltransferase converts LPA into phosphatidic acid (1,2-diacyl-sn-glycerol 3-phosphate) by esterifying an acyl-group to the sn-2 position of the glycerol backbone. Next, magnesium-dependent phosphatidate phosphatase catalyzes the conversion of phosphatidic acid into diacylglycerol. Last, the enzyme diacylglycerol O-acyltransferase synthesizes triacylglycerol from diacylglycerol and a fatty acyl-CoA.

Pathway: De Novo Triacylglycerol Biosynthesis TG(21:0/a-25:0/i-16:0) (SMP0105967, PW107008)